iCTH741 (maranasgroup/iCTH669): One carbon pool by folate
Organism: an organism or community that the file does not name
5 reactions and 4 genes.
The model file names no subsystems; reactions are grouped by the subsystem or pathway that their identifiers have in BiGG, VMH, KEGG or MetaCyc, so a group may be only a fragment of its pathway.

1. 5-Formyltetrahydrofolate cyclo-ligase (ADP-forming), EC 6.3.3.2
   5 Formyltetrahydrofolate c + ATP_c => ADP_c + 5 10 Methenyltetrahydrofolate c + Phosphate_c  (cytosol)
   Genes: CLO1313_RS04920_CDS_1 [CLO1313_RS04920]

2. N2-Formyl-N1-(5-phospho-D-ribosyl)glycinamide formyltransferase, chloroplast, EC 2.1.2.2
   GAR_c + H2O_c + 5 10 Methenyltetrahydrofolate c => N Formyl GAR c + 2 H plus c + Tetrahydrofolate_c  (cytosol)
   Genes: CLO1313_RS05155_CDS_1 [CLO1313_RS05155]

3. Dihydrofolate reductase (NAD+), EC 1.5.1.3
   Dihydrofolate_c + H plus c + NADH_c => NAD_c + Tetrahydrofolate_c  (cytosol)
   Genes: CLO1313_RS05255_CDS_1 [CLO1313_RS05255]

4. 5-methyltetrahydrofolate:NADP+ oxidoreductase, EC 1.5.1.20
   H plus c + 5 10 Methylenetetrahydrofolate c + NADPH_c => 5 Methyltetrahydrofolate c + NADP_c  (cytosol)
   Genes: CLO1313_RS10810_CDS_1 [CLO1313_RS10810]

5. 5-methyltetrahydrofolate:NAD+ oxidoreductase, EC 1.5.1.20
   H plus c + 5 10 Methylenetetrahydrofolate c + NADH_c => 5 Methyltetrahydrofolate c + NAD_c  (cytosol)
   Genes: CLO1313_RS10810_CDS_1 [CLO1313_RS10810]